# De Novo Triacylglycerol Biosynthesis TG(14:1(9Z)/14:1(9Z)/20:5(5Z,8Z,11Z,14Z,17Z)) (SMP0088368, PW089387)

Organism: Rattus norvegicus
Category: Metabolic

## Description
A triglyceride (TG, triacylglycerol, TAG, or triacylglyceride) is an ester derived from glycerol and three fatty acids. Triglycerides are the main constituents of body fat in humans and other animals, as well as vegetable fat. They are also present in the blood to enable the bidirectional transference of adipose fat and blood glucose from the liver, and are a major component of human skin oils (Wikipedia). De novo biosynthesis of triglycerides is also known as the phosphatidic acid pathway, and it is mainly associated with the liver and adipose tissue. All membrane-localized enzymes are coloured dark green in the image. First, dihydroxyacetone phosphate (or glycerone phosphate) from glycolysis is used by the cytosolic enzyme glycerol-3-phosphate dehydrogenase [NAD(+)] to synthesize sn-glycerol 3-phosphate. Second, the mitochondrial outer membrane enzyme glycerol-3-phosphate acyltransferase esterifies an acyl-group to the sn-1 position of sn-glycerol 3-phosphate to form 1-acyl-sn-glycerol 3-phosphate (lysophosphatidic acid or LPA). The next three steps are localized to the endoplasmic reticulum membrane. The enzyme 1-acyl-sn-glycerol-3-phosphate acyltransferase converts LPA into phosphatidic acid (1,2-diacyl-sn-glycerol 3-phosphate) by esterifying an acyl-group to the sn-2 position of the glycerol backbone. Next, magnesium-dependent phosphatidate phosphatase catalyzes the conversion of phosphatidic acid into diacylglycerol. Last, the enzyme diacylglycerol O-acyltransferase synthesizes triacylglycerol from diacylglycerol and a fatty acyl-CoA.

## Proteins
Glycerol-3-phosphate dehydrogenase [NAD(+)] (Gpd1l, D3ZAP9); Glycerol-3-phosphate acyltransferase 2, mitochondrial (Gpat2, D3ZI76); 1-acylglycerol-3-phosphate O-acyltransferase 1; Lipin 2; Diacylglycerol O-acyltransferase 1 (Dgat1, Q9ERM3)

## Metabolites
Coenzyme A; DG(14:1(9Z)/14:1(9Z)/0:0); Dihydroxyacetone phosphate; Eicosapentaenoyl-CoA; Glycerol 3-phosphate; Hydrogen Ion; LPA(14:1(9Z)/0:0); Myristoleoyl-CoA; NAD; NADH; PA(14:1(9Z)/14:1(9Z)); Phosphate; TG(14:1(9Z)/14:1(9Z)/20:5(5Z,8Z,11Z,14Z,17Z)); Water

## Steps
1. NADH + Dihydroxyacetone phosphate + Hydrogen Ion => NAD + Glycerol 3-phosphate; enzyme: Glycerol-3-phosphate dehydrogenase [NAD(+)], cytoplasmic (Gpd1l)
2. Myristoleoyl-CoA + Glycerol 3-phosphate => Coenzyme A + LPA(14:1(9Z)/0:0); enzyme: Glycerol-3-phosphate acyltransferase 2, mitochondrial (Gpat2)
3. Transport: LPA(14:1(9Z)/0:0) [Mitochondrial Outer Membrane] => LPA(14:1(9Z)/0:0) [Endoplasmic Reticulum Membrane]
4. Myristoleoyl-CoA + LPA(14:1(9Z)/0:0) => Coenzyme A + PA(14:1(9Z)/14:1(9Z)); enzyme: 1-acylglycerol-3-phosphate O-acyltransferase 1
5. Water + PA(14:1(9Z)/14:1(9Z)) => DG(14:1(9Z)/14:1(9Z)/0:0) + Phosphate; enzyme: Lipin 2
6. Eicosapentaenoyl-CoA + DG(14:1(9Z)/14:1(9Z)/0:0) => Coenzyme A + TG(14:1(9Z)/14:1(9Z)/20:5(5Z,8Z,11Z,14Z,17Z)); enzyme: Diacylglycerol O-acyltransferase (Dgat1)

## Linked pathways
Glycolysis via Dihydroxyacetone phosphate